Glutathione metabolism in Acinetobacter baumannii AB 908 13
Subsystem of AGORA2 Acinetobacter baumannii AB 908 13, a genome-scale metabolic model of Acinetobacter baumannii AB 908 13, version 2.01. It holds 7 reactions and 11 genes.

1. (5-Glutamyl)-peptide:amino-acid 5-glutamyltransferase (5GLUP5T1), EC 2.3.2.2
   L-3-Cyanoalanine + L-glutamate + H+ <-> gamma-Glutamyl-beta-cyanoalanine + H2O  (cytosol)
   Genes: B763_RS0115825

2. (5-Glutamyl)-peptide:amino-acid 5-glutamyltransferase (5GLUP5T2), EC 2.3.2.2
   L-3-Cyanoalanine + L-glutamate + 2 H+ -> gamma-Glutamyl-3-aminopropiononitrile + CO2 + H2O  (cytosol)
   Genes: B763_RS0115825

3. Alanyl Aminopeptidase (Cys-Gly) (AMPTASECG), EC 3.4.11.1, 3.4.11.2, 3.4.11.23, 3.4.13.-, 3.4.13.18
   L-cysteinylglycine + H2O -> L-cysteine + Glycine  (cytosol)
   Genes: (B763_RS0109535 or B763_RS0112115) or B763_RS0110865 or (B763_RS0109690 or B763_RS0112205) or B763_RS0106880

4. Gamma-Glutamylcysteine Synthetase (GLUCYS), EC 6.3.2.2
   ATP + L-cysteine + L-glutamate -> ADP + gamma-L-Glutamyl-L-cysteine + H+ + phosphate  (cytosol)
   Genes: B763_RS0112340

5. Glutathione Synthetase (GTHS), EC 6.3.2.3
   ATP + gamma-L-Glutamyl-L-cysteine + Glycine -> ADP + Reduced glutathione + H+ + phosphate  (cytosol)
   Genes: B763_RS0113875

6. Glutathione Peroxidase (GTHP), EC 1.11.1.9
   2 Reduced glutathione + Hydrogen peroxide -> Oxidized glutathione + 2 H2O  (cytosol)
   Genes: B763_RS0109335 or B763_RS0117830

7. Gamma-glutamyltransferase (GGTA), EC 2.3.2.2
   L-cysteinylglycine + L-glutamate -> Reduced glutathione + H2O  (cytosol)
   Genes: B763_RS0115825